One subsystem of SRR9206259.asm1 (Gibbons-Lab/2021_microbiome_course_data), a genome-scale metabolic model of an organism or community that the file does not name: 13 reactions and 9 genes.
The model file names no subsystems; reactions are grouped by the subsystem or pathway that their identifiers have in BiGG, VMH, KEGG or MetaCyc, so a group may be only a fragment of its pathway.

1. Acetyl-CoA carboxylase, EC 6.4.1.2
   Acetyl-CoA + ATP + Bicarbonate → ADP + H+ + Malonyl CoA + Phosphate  (cytosol)
   Genes: k141_51_102 or k141_51_104 or k141_51_39 or (k141_51_102 and k141_64_406)

2. Malonyl-CoA-ACP transacylase, EC 2.3.1.-, 2.3.1.0, 2.3.1.39, 2.3.1.85, 2.3.1.86
   Acyl carrier protein + Malonyl CoA ⇌ Coenzyme A + Malonyl-[acyl-carrier protein]  (cytosol)
   Genes: k141_48_2 or (k141_18_9 and k141_48_2)

3. Acyl-CoA dehydrogenase (hexanoyl-CoA), EC 1.3.99.3
   Flavin adenine dinucleotide oxidized + Hexanoyl-CoA (n-C6:0CoA) ⇌ Flavin adenine dinucleotide reduced + Trans-Hex-2-enoyl-CoA  (cytosol)
   Genes: k141_54_49

4. Acyl-CoA dehydrogenase (octanoyl-CoA), EC 1.3.3.6, 1.3.8.7, 1.3.8.8, 1.3.99.-, 1.3.99.3
   Flavin adenine dinucleotide oxidized + Octanoyl-CoA (n-C8:0CoA) ⇌ Flavin adenine dinucleotide reduced + Trans-Oct-2-enoyl-CoA  (cytosol)
   Genes: k141_54_49

5. Acyl-CoA dehydrogenase (decanoyl-CoA), EC 1.3.99.3
   Decanoyl-CoA (n-C10:0CoA) + Flavin adenine dinucleotide oxidized ⇌ Trans-Dec-2-enoyl-CoA + Flavin adenine dinucleotide reduced  (cytosol)
   Genes: k141_54_49

6. Acyl-CoA dehydrogenase (dodecanoyl-CoA), EC 1.3.3.6, 1.3.8.7, 1.3.8.8, 1.3.99.-, 1.3.99.3
   Dodecanoyl-CoA (n-C12:0CoA) + Flavin adenine dinucleotide oxidized ⇌ Trans-Dodec-2-enoyl-CoA + Flavin adenine dinucleotide reduced  (cytosol)
   Genes: k141_54_49

7. Acyl-CoA dehydrogenase (tetradecanoyl-CoA), EC 1.3.3.6, 1.3.8.7, 1.3.8.8, 1.3.8.9, 1.3.99.-, 1.3.99.3
   Flavin adenine dinucleotide oxidized + Tetradecanoyl-CoA (n-C14:0CoA) ⇌ Flavin adenine dinucleotide reduced + Trans-Tetradec-2-enoyl-CoA  (cytosol)
   Genes: k141_54_49

8. 3-cis-2-trans-enoyl-CoA isomerase, EC 5.3.3.8
   Tetradecenoyl-CoA (n-C14:1CoA) ⇌ Trans-Tetradec-2-enoyl-CoA  (cytosol)

9. Acyl-CoA dehydrogenase (hexadecanoyl-CoA), EC 1.3.3.6, 1.3.8.7, 1.3.8.8, 1.3.8.9, 1.3.99.-, 1.3.99.3
   Flavin adenine dinucleotide oxidized + Palmitoyl-CoA (n-C16:0CoA) ⇌ Flavin adenine dinucleotide reduced + Trans-Hexadec-2-enoyl-CoA  (cytosol)
   Genes: k141_54_49

10. Acyl-CoA dehydrogenase (octadecanoyl-CoA)
   Flavin adenine dinucleotide oxidized + Stearoyl-CoA (n-C18:0CoA) ⇌ Flavin adenine dinucleotide reduced + Trans-Octadec-2-enoyl-CoA  (cytosol)
   Genes: k141_54_49

11. Acetyl-CoA C-acyltransferase (butanoyl-CoA) (r), EC 2.3.1.16, 2.3.1.9
   Acetyl-CoA + Butanoyl-CoA ⇌ 3-Oxohexanoyl-CoA + Coenzyme A  (cytosol)

12. Acyl-CoA dehydrogenase (butanoyl-CoA), EC 1.3.3.6, 1.3.8.1, 1.3.8.7, 1.3.99.-, 1.3.99.3
   Butanoyl-CoA + Flavin adenine dinucleotide oxidized → Crotonoyl-CoA + Flavin adenine dinucleotide reduced  (cytosol)
   Genes: k141_54_49

13. Acyl-CoA dehydrogenase (butanoyl-CoA)
   Crotonoyl-CoA + Flavin adenine dinucleotide reduced → Butanoyl-CoA + Flavin adenine dinucleotide oxidized  (cytosol)
   Genes: k141_54_49 or k141_54_50 or k141_54_51

Subsystem: Membrane Lipid Metabolism